One subsystem of blankName (saracardoso/Metabolic_Models), a genome-scale metabolic model of Homo sapiens: 55 reactions and 11 genes.

1. MAR02942, EC 6.2.1.3
   AMP + lauroyl-CoA + PPi ⇌ ATP + CoA + lauric acid  (endoplasmic reticulum)
   Genes: ACSL4 or ACSBG1 or ACSL3 or ACSBG2 or SLC27A2 or ACSL1 or ACSL6 or ACSL5 or MEIKIN

2. MAR02943, EC 6.2.1.3
   AMP + PPi + tridecanoyl-CoA ⇌ ATP + CoA + tridecylic acid  (endoplasmic reticulum)
   Genes: ACSL4 or ACSBG1 or ACSL3 or ACSBG2 or SLC27A2 or ACSL1 or ACSL6 or ACSL5 or MEIKIN

3. MAR02944, EC 6.2.1.3
   AMP + myristoyl-CoA + PPi ⇌ ATP + CoA + myristic acid  (endoplasmic reticulum)
   Genes: ACSL4 or ACSBG1 or ACSL3 or ACSBG2 or SLC27A2 or ACSL1 or ACSL6 or ACSL5 or MEIKIN

4. MAR02945, EC 6.2.1.3
   5-tetradecenoyl-CoA + AMP + PPi ⇌ ATP + CoA + physeteric acid  (endoplasmic reticulum)
   Genes: ACSL4 or ACSBG1 or ACSL3 or ACSBG2 or SLC27A2 or ACSL1 or ACSL6 or ACSL5 or MEIKIN

5. MAR02946, EC 6.2.1.3
   (9E)-tetradecenoic acid + ATP + CoA ⇌ (9E)-tetradecenoyl-CoA + AMP + PPi  (endoplasmic reticulum)
   Genes: ACSL4 or ACSBG1 or ACSL3 or ACSBG2 or SLC27A2 or ACSL1 or ACSL6 or ACSL5 or MEIKIN

6. MAR02947, EC 6.2.1.3
   (7Z)-tetradecenoic acid + ATP + CoA ⇌ (7Z)-tetradecenoyl-CoA + AMP + PPi  (endoplasmic reticulum)
   Genes: ACSL4 or ACSBG1 or ACSL3 or ACSBG2 or SLC27A2 or ACSL1 or ACSL6 or ACSL5 or MEIKIN

7. MAR02948, EC 6.2.1.3
   AMP + pentadecanoyl-CoA + PPi ⇌ ATP + CoA + pentadecylic acid  (endoplasmic reticulum)
   Genes: ACSL4 or ACSBG1 or ACSL3 or ACSBG2 or SLC27A2 or ACSL1 or ACSL6 or ACSL5 or MEIKIN

8. MAR02949, EC 6.2.1.3
   AMP + palmitoyl-CoA + PPi → ATP + CoA + palmitate  (endoplasmic reticulum)
   Genes: ACSL4 or ACSBG1 or ACSL3 or ACSBG2 or SLC27A2 or ACSL1 or ACSL6 or ACSL5 or MEIKIN
   Evidence: PMID 8584017, 10548543, 17379924, 17681178, 10548543 Closed in the default model.

9. MAR02951, EC 6.2.1.3
   7-hexadecenoyl-CoA + AMP + PPi ⇌ 7-palmitoleic acid + ATP + CoA  (endoplasmic reticulum)
   Genes: ACSL4 or ACSBG1 or ACSL3 or ACSBG2 or SLC27A2 or ACSL1 or ACSL6 or ACSL5 or MEIKIN

10. MAR02952, EC 6.2.1.3
   AMP + palmitoleoyl-CoA + PPi → ATP + CoA + palmitolate  (endoplasmic reticulum)
   Genes: ACSL4 or ACSBG1 or ACSL3 or ACSBG2 or SLC27A2 or ACSL1 or ACSL6 or ACSL5 or MEIKIN
   Evidence: PMID 8584017, 9784915, 10479480 Closed in the default model.

11. MAR02954, EC 6.2.1.3
   AMP + heptadecanoyl-CoA + PPi ⇌ ATP + CoA + margaric acid  (endoplasmic reticulum)
   Genes: ACSL4 or ACSBG1 or ACSL3 or ACSBG2 or SLC27A2 or ACSL1 or ACSL6 or ACSL5 or MEIKIN

12. MAR02955, EC 6.2.1.3
   (10Z)-heptadecenoic acid + ATP + CoA ⇌ (10Z)-heptadecenoyl-CoA + AMP + PPi  (endoplasmic reticulum)
   Genes: ACSL4 or ACSBG1 or ACSL3 or ACSBG2 or SLC27A2 or ACSL1 or ACSL6 or ACSL5 or MEIKIN

13. MAR02956, EC 6.2.1.3
   9-heptadecenoyl-CoA + AMP + PPi ⇌ 9-heptadecylenic acid + ATP + CoA  (endoplasmic reticulum)
   Genes: ACSL4 or ACSBG1 or ACSL3 or ACSBG2 or SLC27A2 or ACSL1 or ACSL6 or ACSL5 or MEIKIN

14. MAR02957, EC 6.2.1.3
   AMP + PPi + stearoyl-CoA ⇌ ATP + CoA + stearate  (endoplasmic reticulum)
   Genes: ACSL4 or ACSBG1 or ACOT2 or ACSL3 or ACSBG2 or SLC27A2 or ACSL1 or ACSL6 or ACOT4 or ACSL5 or MEIKIN
   Evidence: PMID 8584017

15. MAR02959, EC 6.2.1.3
   ATP + CoA + oleate → AMP + oleoyl-CoA + PPi  (endoplasmic reticulum)
   Genes: ACSL4 or ACSBG1 or ACSL3 or ACSBG2 or SLC27A2 or ACSL1 or ACSL6 or ACSL5 or MEIKIN
   Evidence: PMID 8584017 Closed in the default model.

16. MAR02961, EC 6.2.1.3
   (9E)-octadecenoyl-CoA + AMP + PPi ⇌ ATP + CoA + elaidate  (endoplasmic reticulum)
   Genes: ACSL4 or ACSBG1 or ACSL3 or ACSBG2 or SLC27A2 or ACSL1 or ACSL6 or ACSL5 or MEIKIN

17. MAR02962, EC 6.2.1.3
   (13Z)-octadecenoic acid + ATP + CoA ⇌ (13Z)-octadecenoyl-CoA + AMP + PPi  (endoplasmic reticulum)
   Genes: ACSL4 or ACSBG1 or ACSL3 or ACSBG2 or SLC27A2 or ACSL1 or ACSL6 or ACSL5 or MEIKIN

18. MAR02963, EC 6.2.1.3
   AMP + cis-vaccenoyl-CoA + PPi ⇌ ATP + cis-vaccenic acid + CoA  (endoplasmic reticulum)
   Genes: ACSL4 or ACSBG1 or ACSL3 or ACSBG2 or SLC27A2 or ACSL1 or ACSL6 or ACSL5 or MEIKIN

19. MAR02964, EC 6.2.1.3
   (6Z,9Z)-octadecadienoic acid + ATP + CoA ⇌ (6Z,9Z)-octadecadienoyl-CoA + AMP + PPi  (endoplasmic reticulum)
   Genes: ACSL4 or ACSBG1 or ACSL3 or ACSBG2 or SLC27A2 or ACSL1 or ACSL6 or ACSL5 or MEIKIN

20. MAR02965, EC 6.2.1.3
   AMP + nonadecanoyl-CoA + PPi ⇌ ATP + CoA + nonadecylic acid  (endoplasmic reticulum)
   Genes: ACSL4 or ACSBG1 or ACSL3 or ACSBG2 or SLC27A2 or ACSL1 or ACSL6 or ACSL5 or MEIKIN

21. MAR02966, EC 6.2.1.3
   AMP + eicosanoyl-CoA + PPi ⇌ ATP + CoA + eicosanoate  (endoplasmic reticulum)
   Genes: ACSL4 or ACSBG1 or ACSL3 or ACSBG2 or SLC27A2 or ACSL1 or ACSL6 or ACSL5 or MEIKIN

22. MAR02967, EC 6.2.1.3
   (11Z)-eicosenoyl-CoA + AMP + PPi ⇌ ATP + cis-gondoic acid + CoA  (endoplasmic reticulum)
   Genes: ACSL4 or ACSBG1 or ACSL3 or ACSBG2 or SLC27A2 or ACSL1 or ACSL6 or ACSL5 or MEIKIN

23. MAR02968, EC 6.2.1.3
   (13Z)-eicosenoic acid + ATP + CoA ⇌ (13Z)-eicosenoyl-CoA + AMP + PPi  (endoplasmic reticulum)
   Genes: ACSL4 or ACSBG1 or ACSL3 or ACSBG2 or SLC27A2 or ACSL1 or ACSL6 or ACSL5 or MEIKIN

24. MAR02969, EC 6.2.1.3
   9-eicosenoic acid + ATP + CoA ⇌ 9-eicosenoyl-CoA + AMP + PPi  (endoplasmic reticulum)
   Genes: ACSL4 or ACSBG1 or ACSL3 or ACSBG2 or SLC27A2 or ACSL1 or ACSL6 or ACSL5 or MEIKIN

25. MAR02970, EC 6.2.1.3
   (8Z,11Z)-eicosadienoyl-CoA + AMP + PPi ⇌ 8,11-eicosadienoic acid + ATP + CoA  (endoplasmic reticulum)
   Genes: ACSL4 or ACSBG1 or ACSL3 or ACSBG2 or SLC27A2 or ACSL1 or ACSL6 or ACSL5 or MEIKIN

26. MAR02971, EC 6.2.1.3
   (5Z,8Z,11Z)-eicosatrienoyl-CoA + AMP + PPi ⇌ ATP + CoA + mead acid  (endoplasmic reticulum)
   Genes: ACSL4 or ACSBG1 or ACSL3 or ACSBG2 or SLC27A2 or ACSL1 or ACSL6 or ACSL5 or MEIKIN

27. MAR02972, EC 6.2.1.3
   AMP + heneicosanoyl-CoA + PPi ⇌ ATP + CoA + henicosanoic acid  (endoplasmic reticulum)
   Genes: ACSL4 or ACSBG1 or ACSL3 or ACSBG2 or SLC27A2 or ACSL1 or ACSL6 or ACSL5 or MEIKIN

28. MAR02973, EC 6.2.1.3
   AMP + docosanoyl-CoA + PPi → ATP + behenic acid + CoA  (endoplasmic reticulum)
   Genes: ACSL4 or ACSBG1 or ACSL3 or ACSBG2 or SLC27A2 or ACSL1 or ACSL6 or ACSL5 or MEIKIN Closed in the default model.

29. MAR02974, EC 6.2.1.3
   (13Z)-docosenoyl-CoA + AMP + PPi ⇌ ATP + cis-erucic acid + CoA  (endoplasmic reticulum)
   Genes: ACSL4 or ACSBG1 or ACSL3 or ACSBG2 or SLC27A2 or ACSL1 or ACSL6 or ACSL5 or MEIKIN

30. MAR02975, EC 6.2.1.3
   (11Z)-docosenoyl-CoA + AMP + PPi ⇌ ATP + cis-cetoleic acid + CoA  (endoplasmic reticulum)
   Genes: ACSL4 or ACSBG1 or ACSL3 or ACSBG2 or SLC27A2 or ACSL1 or ACSL6 or ACSL5 or MEIKIN

31. MAR02976, EC 6.2.1.3
   AMP + PPi + tricosanoyl-CoA ⇌ ATP + CoA + tricosanoic acid  (endoplasmic reticulum)
   Genes: ACSL4 or ACSBG1 or ACSL3 or ACSBG2 or SLC27A2 or ACSL1 or ACSL6 or ACSL5 or MEIKIN

32. MAR02977, EC 6.2.1.3
   AMP + PPi + tetracosanoyl-CoA ⇌ ATP + CoA + lignocerate  (endoplasmic reticulum)
   Genes: ACSL4 or ACSBG1 or ACSL3 or ACSBG2 or SLC27A2 or ACSL1 or ACSL6 or ACSL5 or MEIKIN

33. MAR02978, EC 6.2.1.3
   (15Z)-tetracosenoyl-CoA + AMP + PPi ⇌ ATP + CoA + nervonic acid  (endoplasmic reticulum)
   Genes: ACSL4 or ACSBG1 or ACSL3 or ACSBG2 or SLC27A2 or ACSL1 or ACSL6 or ACSL5 or MEIKIN

34. MAR02979, EC 6.2.1.3
   AMP + hexacosanoyl-CoA + PPi ⇌ ATP + cerotic acid + CoA  (endoplasmic reticulum)
   Genes: ACSL4 or ACSBG1 or ACSL3 or ACSBG2 or SLC27A2 or ACSL1 or ACSL6 or ACSL5 or MEIKIN

35. MAR02980, EC 6.2.1.3
   AMP + hexacosenoyl-CoA + PPi ⇌ ATP + CoA + ximenic acid  (endoplasmic reticulum)
   Genes: ACSL4 or ACSBG1 or ACSL3 or ACSBG2 or SLC27A2 or ACSL1 or ACSL6 or ACSL5 or MEIKIN

36. MAR02981, EC 6.2.1.3
   AMP + linolenoyl-CoA + PPi ⇌ ATP + CoA + linolenate  (endoplasmic reticulum)
   Genes: ACSL4 or ACSBG1 or ACSL3 or ACSBG2 or SLC27A2 or ACSL1 or ACSL6 or ACSL5 or MEIKIN

37. MAR02982, EC 6.2.1.3
   (6Z,9Z,12Z,15Z)-octadecatetraenoyl-CoA + AMP + PPi ⇌ ATP + CoA + stearidonic acid  (endoplasmic reticulum)
   Genes: ACSL4 or ACSBG1 or ACSL3 or ACSBG2 or SLC27A2 or ACSL1 or ACSL6 or ACSL5 or MEIKIN

38. MAR02983, EC 6.2.1.3
   (8Z,11Z,14Z,17Z)-eicosatetraenoyl-CoA + AMP + PPi ⇌ ATP + CoA + omega-3-arachidonic acid  (endoplasmic reticulum)
   Genes: ACSL4 or ACSBG1 or ACSL3 or ACSBG2 or SLC27A2 or ACSL1 or ACSL6 or ACSL5 or MEIKIN

39. MAR02984, EC 6.2.1.3
   (5Z,8Z,11Z,14Z,17Z)-eicosapentaenoyl-CoA + AMP + PPi → ATP + CoA + EPA  (endoplasmic reticulum)
   Genes: ACSL4 or ACSBG1 or ACSL3 or ACSBG2 or SLC27A2 or ACSL1 or ACSL6 or ACSL5 or MEIKIN
   Evidence: PMID 10479480, 9784915, 10479480, 9784915 Closed in the default model.

40. MAR02985, EC 6.2.1.3
   (7Z,10Z,13Z,16Z,19Z)-docosapentaenoyl-CoA + AMP + PPi ⇌ ATP + CoA + DPA  (endoplasmic reticulum)
   Genes: ACSL4 or ACSBG1 or ACSL3 or ACSBG2 or SLC27A2 or ACSL1 or ACSL6 or ACSL5 or MEIKIN

41. MAR02986, EC 6.2.1.3
   (9Z,12Z,15Z,18Z,21Z)-TPA + ATP + CoA ⇌ (9Z,12Z,15Z,18Z,21Z)-tetracosapentaenoyl-CoA + AMP + PPi  (endoplasmic reticulum)
   Genes: ACSL4 or ACSBG1 or ACSL3 or ACSBG2 or SLC27A2 or ACSL1 or ACSL6 or ACSL5 or MEIKIN

42. MAR02987, EC 6.2.1.3
   (6Z,9Z,12Z,15Z,18Z,21Z)-THA + ATP + CoA ⇌ (6Z,9Z,12Z,15Z,18Z,21Z)-tetracosahexaenoyl-CoA + AMP + PPi  (endoplasmic reticulum)
   Genes: ACSL4 or ACSBG1 or ACSL3 or ACSBG2 or SLC27A2 or ACSL1 or ACSL6 or ACSL5 or MEIKIN
   Evidence: PMID 9784915, 9784915

43. MAR02988, EC 6.2.1.3
   (4Z,7Z,10Z,13Z,16Z,19Z)-docosahexaenoyl-CoA + AMP + PPi ⇌ ATP + CoA + DHA  (endoplasmic reticulum)
   Genes: ACSL4 or ACSBG1 or ACSL3 or ACSBG2 or SLC27A2 or ACSL1 or ACSL6 or ACSL5 or MEIKIN

44. MAR02989, EC 6.2.1.3
   (11Z,14Z,17Z)-eicosatrienoic acid + ATP + CoA ⇌ (11Z,14Z,17Z)-eicosatrienoyl-CoA + AMP + PPi  (endoplasmic reticulum)
   Genes: ACSL4 or ACSBG1 or ACSL3 or ACSBG2 or SLC27A2 or ACSL1 or ACSL6 or ACSL5 or MEIKIN

45. MAR02990, EC 6.2.1.3
   13,16,19-docosatrienoic acid + ATP + CoA ⇌ 13,16,19-docosatrienoyl-CoA + AMP + PPi  (endoplasmic reticulum)
   Genes: ACSL4 or ACSBG1 or ACSL3 or ACSBG2 or SLC27A2 or ACSL1 or ACSL6 or ACSL5 or MEIKIN

46. MAR02991, EC 6.2.1.3
   AMP + linoleoyl-CoA + PPi ⇌ ATP + CoA + linoleate  (endoplasmic reticulum)
   Genes: ACSL4 or ACSBG1 or ACSL3 or ACSBG2 or SLC27A2 or ACSL1 or ACSL6 or ACSL5 or MEIKIN
   Evidence: PMID 8584017

47. MAR02992, EC 6.2.1.3
   AMP + gamma-linolenoyl-CoA + PPi ⇌ ATP + CoA + gamma-linolenate  (endoplasmic reticulum)
   Genes: ACSL4 or ACSBG1 or ACSL3 or ACSBG2 or SLC27A2 or ACSL1 or ACSL6 or ACSL5 or MEIKIN
   Evidence: PMID 8584017

48. MAR02994, EC 6.2.1.3
   AMP + dihomo-gamma-linolenoyl-CoA + PPi ⇌ ATP + CoA + dihomo-gamma-linolenate  (endoplasmic reticulum)
   Genes: ACSL4 or ACSBG1 or ACSL3 or ACSBG2 or SLC27A2 or ACSL1 or ACSL6 or ACSL5 or MEIKIN

49. MAR02996, EC 6.2.1.3
   AMP + arachidonyl-CoA + PPi → arachidonate + ATP + CoA  (endoplasmic reticulum)
   Genes: ACSL4 or ACSBG1 or ACSL3 or ACSBG2 or SLC27A2 or ACSL1 or ACSL6 or ACSL5 or MEIKIN
   Evidence: PMID 8584017, 12525535, 11889465 Closed in the default model.

50. MAR02998, EC 6.2.1.3
   (7Z,10Z,13Z,16Z)-docosatetraenoyl-CoA + AMP + PPi ⇌ adrenic acid + ATP + CoA  (endoplasmic reticulum)
   Genes: ACSL4 or ACSBG1 or ACSL3 or ACSBG2 or SLC27A2 or ACSL1 or ACSL6 or ACSL5 or MEIKIN

51. MAR02999, EC 6.2.1.3
   (9Z,12Z,15Z,18Z)-TTA + ATP + CoA ⇌ (9Z,12Z,15Z,18Z)-tetracosatetraenoyl-CoA + AMP + PPi  (endoplasmic reticulum)
   Genes: ACSL4 or ACSBG1 or ACSL3 or ACSBG2 or SLC27A2 or ACSL1 or ACSL6 or ACSL5 or MEIKIN

52. MAR03000, EC 6.2.1.3
   (6Z,9Z,12Z,15Z,18Z)-TPA + ATP + CoA ⇌ (6Z,9Z,12Z,15Z,18Z)-tetracosapentaenoyl-CoA + AMP + PPi  (endoplasmic reticulum)
   Genes: ACSL4 or ACSBG1 or ACSL3 or ACSBG2 or SLC27A2 or ACSL1 or ACSL6 or ACSL5 or MEIKIN
   Evidence: PMID 10479480, 9784915, 10479480, 9784915

53. MAR03001, EC 6.2.1.3
   (4Z,7Z,10Z,13Z,16Z)-DPA + ATP + CoA ⇌ (4Z,7Z,10Z,13Z,16Z)-docosapentaenoyl-CoA + AMP + PPi  (endoplasmic reticulum)
   Genes: ACSL4 or ACSBG1 or ACSL3 or ACSBG2 or SLC27A2 or ACSL1 or ACSL6 or ACSL5 or MEIKIN

54. MAR03002, EC 6.2.1.3
   (11Z,14Z)-eicosadienoic acid + ATP + CoA ⇌ (11Z,14Z)-eicosadienoyl-CoA + AMP + PPi  (endoplasmic reticulum)
   Genes: ACSL4 or ACSBG1 or ACSL3 or ACSBG2 or SLC27A2 or ACSL1 or ACSL6 or ACSL5 or MEIKIN

55. MAR03003, EC 6.2.1.3
   (13Z,16Z)-docosadienoic acid + ATP + CoA ⇌ (13Z,16Z)-docosadienoyl-CoA + AMP + PPi  (endoplasmic reticulum)
   Genes: ACSL4 or ACSBG1 or ACSL3 or ACSBG2 or SLC27A2 or ACSL1 or ACSL6 or ACSL5 or MEIKIN

Subsystem: Fatty acid activation (endoplasmic reticular)